One subsystem of iRHx_blood_KO_pdh.smbl (St659/SodalisFBAEvolution), a genome-scale metabolic model of an organism or community that the file does not name: 8 reactions.
The model file names no subsystems; reactions are grouped by the subsystem or pathway that their identifiers have in BiGG, VMH, KEGG or MetaCyc, so a group may be only a fragment of its pathway.

reaction | equation | compartment | EC | gene rule | PMID
N-acetylneuraminate transport via diffusion (extracellular to periplasm) | N-Acetylneuraminate [extracellular space] <-> N-Acetylneuraminate [periplasm] | several | - | - | -
Doxorubicin transport via TolC system | Doxorubicin [periplasm] + H+ [periplasm] -> Doxorubicin [extracellular space] + H+ [cytosol] | several | - | - | -
Fusidic acid transport via TolC system | Fusidic acid [periplasm] + H+ [periplasm] -> Fusidic acid [extracellular space] + H+ [cytosol] | several | - | - | -
Minocycline transport via TolC system | H+ [periplasm] + Minocycline [periplasm] -> H+ [cytosol] + Minocycline [extracellular space] | several | - | - | -
Novobiocin transport via TolC system | H+ [periplasm] + Novobiocin [periplasm] -> H+ [cytosol] + Novobiocin [extracellular space] | several | - | - | -
Rifampin transport via TolC system | H+ [periplasm] + Rifampin [periplasm] -> H+ [cytosol] + Rifampin [extracellular space] | several | - | - | -
Tetracycline transport via TolC system | H+ [periplasm] + Tetracycline [periplasm] -> H+ [cytosol] + Tetracycline [extracellular space] | several | - | - | -
Uridine transport via diffusion (extracellular to periplasm) | Uridine [extracellular space] <-> Uridine [periplasm] | several | - | - | -

Subsystem: Transport, Outer Membrane